Model Exported from COBRA Toolbox (ZenglerLab/Thauera): PHAs Metabolism
Organism: an organism or community that the file does not name
25 reactions and 3 genes.

reaction | equation | compartment | EC | gene rule | PMID
3R  3 Hydroxyacyl CoANADP oxidoreductase | H+ + 3-Oxodecanoyl-CoA + NADPH <=> NADP+ + (R)-Hydroxydecanoyl-CoA | unknownCompartment1 | 1.1.1.36 | - | -
PHAPC100 | (R)-Hydroxydecanoyl-CoA + Medium-chain length Polyhydroxyalkanoate growing. => CoA + C10:0-Medium-chain length Polyhydroxyalkanoate. | unknownCompartment1 | - | TMZ1T_RS14985 | -
DPHAPC100 | CoA + C10:0-Medium-chain length Polyhydroxyalkanoate. => (R)-Hydroxydecanoyl-CoA + Medium-chain length Polyhydroxyalkanoate growing. | unknownCompartment1 | - | - | -
3 Hydroxyacyl ACPCoA Transacylase | (R)-3-Hydroxydecanoyl-[acyl-carrier protein] + CoA <=> Acyl carrier protein + (R)-Hydroxydecanoyl-CoA | unknownCompartment1 | - | - | -
3 Hydroxyacyl ACPCoA Transacylase | (R)-3-Hydroxydodecanoyl-[acyl-carrier protein] + CoA <=> Acyl carrier protein + (R)-3-Hydroxydodecanoyl-CoA | unknownCompartment1 | - | - | -
3 Hydroxyacyl ACPCoA Transacylase | CoA + (R)-3-Hydroxytetradecanoyl-[acyl-carrier protein] <=> Acyl carrier protein + (R)-3-hydroxytetradecanoyl-coa | unknownCompartment1 | - | - | -
3 Hydroxyacyl ACPCoA Transacylase | (R)-3-Hydroxyhexanoyl-[acyl-carrier protein] + CoA <=> Acyl carrier protein + (R)-Hydroxyhexanoyl-CoA | unknownCompartment1 | - | - | -
3 Hydroxyacyl ACPCoA Transacylase | (R)-3-Hydroxyoctanoyl-[acyl-carrier protein] + CoA <=> Acyl carrier protein + (R)-Hydroxyoctanoyl-CoA | unknownCompartment1 | - | - | -
PHAPC80 | Medium-chain length Polyhydroxyalkanoate growing. + (R)-Hydroxyoctanoyl-CoA => CoA + C8:0-Medium-chain length Polyhydroxyalkanoate. | unknownCompartment1 | - | TMZ1T_RS14985 | -
DPHAPC80 | CoA + C8:0-Medium-chain length Polyhydroxyalkanoate. => Medium-chain length Polyhydroxyalkanoate growing. + (R)-Hydroxyoctanoyl-CoA | unknownCompartment1 | - | - | -
3R  3 Hydroxyacyl CoANADP oxidoreductase | H+ + 3-Oxooctanoyl-CoA + NADPH <=> NADP+ + (R)-Hydroxyoctanoyl-CoA | unknownCompartment1 | 1.1.1.36 | - | -
PHAPC120 | Medium-chain length Polyhydroxyalkanoate growing. + (R)-3-Hydroxydodecanoyl-CoA => CoA + C12:0-Medium-chain length Polyhydroxyalkanoate. | unknownCompartment1 | - | TMZ1T_RS14985 | -
DPHAPC120 | CoA + C12:0-Medium-chain length Polyhydroxyalkanoate. => Medium-chain length Polyhydroxyalkanoate growing. + (R)-3-Hydroxydodecanoyl-CoA | unknownCompartment1 | - | - | -
R Hydroxyacyl CoANADP oxidoreductase | H+ + 3-Oxododecanoyl-CoA + NADPH <=> NADP+ + (R)-3-Hydroxydodecanoyl-CoA | unknownCompartment1 | - | TMZ1T_RS11520 | -
PHAPC121 | Medium-chain length Polyhydroxyalkanoate growing. + (R)-Hydroxydodecanoyl-5-en-CoA => CoA + C12:1-Medium-chain length Polyhydroxyalkanoate. | unknownCompartment1 | - | TMZ1T_RS14985 | -
DPHAPC121 | CoA + C12:1-Medium-chain length Polyhydroxyalkanoate. => Medium-chain length Polyhydroxyalkanoate growing. + (R)-Hydroxydodecanoyl-5-en-CoA | unknownCompartment1 | - | - | -
PHAPC140 | Medium-chain length Polyhydroxyalkanoate growing. + (R)-3-hydroxytetradecanoyl-coa => CoA + C14:0-Medium-chain length Polyhydroxyalkanoate. | unknownCompartment1 | - | TMZ1T_RS14985 | -
DPHAPC140 | CoA + C14:0-Medium-chain length Polyhydroxyalkanoate. => Medium-chain length Polyhydroxyalkanoate growing. + (R)-3-hydroxytetradecanoyl-coa | unknownCompartment1 | - | - | -
3R  3 Hydroxyacyl CoANADP oxidoreductase | H+ + 3-Oxotetradecanoyl-CoA + NADPH <=> NADP+ + (R)-3-hydroxytetradecanoyl-coa | unknownCompartment1 | 1.1.1.36 | - | -
PHAPC141 | Medium-chain length Polyhydroxyalkanoate growing. + (R)-3-hydroxy-cis-myristol-7-eoyl-CoA => CoA + C14:1-Medium-chain length Polyhydroxyalkanoate. | unknownCompartment1 | - | TMZ1T_RS14985 | -
DPHAPC141 | CoA + C14:1-Medium-chain length Polyhydroxyalkanoate. => Medium-chain length Polyhydroxyalkanoate growing. + (R)-3-hydroxy-cis-myristol-7-eoyl-CoA | unknownCompartment1 | - | - | -
PHAPC60 | Medium-chain length Polyhydroxyalkanoate growing. + (R)-Hydroxyhexanoyl-CoA => CoA + C6:0-Medium-chain length Polyhydroxyalkanoate | unknownCompartment1 | - | TMZ1T_RS14985 | -
DPHAPC60 | CoA + C6:0-Medium-chain length Polyhydroxyalkanoate => Medium-chain length Polyhydroxyalkanoate growing. + (R)-Hydroxyhexanoyl-CoA | unknownCompartment1 | - | - | -
3R  3 Hydroxyacyl CoANADP oxidoreductase | H+ + 3-Oxohexanoyl-CoA + NADPH <=> NADP+ + (R)-Hydroxyhexanoyl-CoA | unknownCompartment1 | 1.1.1.36 | - | -
(3R)-3-Hydroxybutanoyl-CoA hydro-lyase | (R)-3-Hydroxybutyryl-CoA <=> H2O + Crotonoyl-CoA | unknownCompartment1 | 4.2.1.55 | TMZ1T_RS07885 | -

Genes: TMZ1T_RS14985, TMZ1T_RS11520, TMZ1T_RS07885